A KEGG organism pathway
Organism: Megasphaera massiliensis (Prokaryotes > Bacteria > other Bacillota > Megasphaera)
Genes are placed on KEGG's reference pathway by orthology. The organism may not use every step.

## Reaction sequence 1 (genes listed for only part of it)
Step 1: GTP => Formamidopyrimidine nucleoside triphosphate. GTP + H2O <=> Formamidopyrimidine nucleoside triphosphate (R00428, EC 3.5.4.16). Catalysed by GTP cyclohydrolase IA: LCQ47_03530.
Step 2: Formamidopyrimidine nucleoside triphosphate => 2,5-Diaminopyrimidine nucleoside triphosphate. Formamidopyrimidine nucleoside triphosphate + H2O <=> 2,5-Diaminopyrimidine nucleoside triphosphate + Formate (R05046, EC 3.5.4.16). Catalysed by GTP cyclohydrolase IA: LCQ47_03530.
Step 3: 2,5-Diaminopyrimidine nucleoside triphosphate <=> 2,5-Diamino-6-(5'-triphosphoryl-3',4'-trihydroxy-2'-oxopentyl)-amino-4-oxopyrimidine (R05048, EC 3.5.4.16). Catalysed by GTP cyclohydrolase IA: LCQ47_03530.
Step 4: 2,5-Diamino-6-(5'-triphosphoryl-3',4'-trihydroxy-2'-oxopentyl)-amino-4-oxopyrimidine => 7,8-Dihydroneopterin 3'-triphosphate. 7,8-Dihydroneopterin 3'-triphosphate + H2O <=> 2,5-Diamino-6-(5'-triphosphoryl-3',4'-trihydroxy-2'-oxopentyl)-amino-4-oxopyrimidine (R04639, EC 3.5.4.16). Catalysed by GTP cyclohydrolase IA: LCQ47_03530.
Step 5: 7,8-Dihydroneopterin 3'-triphosphate => Dihydroneopterin phosphate. Reaction R04638. No gene is listed for this step.
Step 6: Dihydroneopterin phosphate => 7,8-Dihydroneopterin. Reaction R04621. No gene is listed for this step.
  Alternative to steps 5-6: 7,8-Dihydroneopterin 3'-triphosphate => 7,8-Dihydroneopterin. 7,8-Dihydroneopterin 3'-triphosphate + 3 H2O <=> 7,8-Dihydroneopterin + 3 Orthophosphate (R04620, EC 3.1.3.1). Catalysed by alkaline phosphatase: LCQ47_08745.
Step 7: 7,8-Dihydroneopterin => 6-(Hydroxymethyl)-7,8-dihydropterin. 7,8-Dihydroneopterin <=> Glycolaldehyde + 6-(Hydroxymethyl)-7,8-dihydropterin (R03504, EC 4.1.2.25). Catalysed by 7,8-dihydroneopterin aldolase/epimerase/oxygenase: folB (LCQ47_03525).
Step 8: 6-(Hydroxymethyl)-7,8-dihydropterin => 6-Hydroxymethyl-7,8-dihydropterin diphosphate. ATP + 6-(Hydroxymethyl)-7,8-dihydropterin <=> AMP + 6-Hydroxymethyl-7,8-dihydropterin diphosphate (R03503, EC 2.7.6.3). Catalysed by 2-amino-4-hydroxy-6-hydroxymethyldihydropteridine diphosphokinase: folK (LCQ47_03520).
Step 9: From the product of step 7: 6-(Hydroxymethyl)-7,8-dihydropterin => Dihydropteroate. 6-(Hydroxymethyl)-7,8-dihydropterin + 4-Aminobenzoate <=> Dihydropteroate + H2O (R03066, EC 2.5.1.15). Catalysed by dihydropteroate synthase: folP (LCQ47_09025).
Step 10: From the product of step 8: 6-Hydroxymethyl-7,8-dihydropterin diphosphate => Dihydropteroate. 6-Hydroxymethyl-7,8-dihydropterin diphosphate + 4-Aminobenzoate <=> Diphosphate + Dihydropteroate (R03067, EC 2.5.1.15). Catalysed by dihydropteroate synthase: folP.
Step 11: Dihydropteroate => Dihydrofolate. ATP + Dihydropteroate + L-Glutamate <=> ADP + Orthophosphate + Dihydrofolate (R02237, EC 6.3.2.12, 6.3.2.17). Catalysed by dihydrofolate synthase / folylpolyglutamate synthase: LCQ47_04840.
Step 12: Dihydrofolate <=> Tetrahydrofolate. Tetrahydrofolate + NAD+ <=> Dihydrofolate + NADH + H+ (R00936, EC 1.5.1.3). Catalysed by dihydrofolate reductase: LCQ47_00150. Alternatively: Tetrahydrofolate + NADP+ <=> Dihydrofolate + NADPH + H+ (R00939, EC 1.5.1.3). Catalysed by dihydrofolate reductase: LCQ47_00150.

## Reaction sequence 2
Step 1: L-Aspartate => Iminoaspartate. L-Aspartate + Oxygen <=> Iminoaspartate + Hydrogen peroxide (R00481, EC 1.4.3.16). Catalysed by L-aspartate oxidase: LCQ47_11610.
Step 2: Iminoaspartate => Quinolinate. Quinolinate + 2 H2O + Orthophosphate <=> Iminoaspartate + Glycerone phosphate (R04292, EC 2.5.1.72). Catalysed by quinolinate synthase: nadA (LCQ47_11605).
Step 3: Quinolinate => Nicotinate D-ribonucleotide. Nicotinate D-ribonucleotide + Diphosphate + CO2 <=> Quinolinate + 5-Phospho-alpha-D-ribose 1-diphosphate (R03348, EC 2.4.2.19). Catalysed by nicotinate-nucleotide pyrophosphorylase (carboxylating): nadC (LCQ47_11615).
Step 4: Nicotinate D-ribonucleotide => Deamino-NAD+. ATP + Nicotinate D-ribonucleotide <=> Diphosphate + Deamino-NAD+ (R03005, EC 2.7.7.18). Catalysed by nicotinate-nucleotide adenylyltransferase: nadD (LCQ47_11245).
Step 5: Deamino-NAD+ => NAD+. ATP + Deamino-NAD+ + L-Glutamine + H2O <=> AMP + Diphosphate + NAD+ + L-Glutamate (R00257, EC 6.3.5.1). Catalysed by NAD+ synthase (glutamine-hydrolysing): nadE (LCQ47_11800).

## Reaction sequence 3
Step 1: Pantothenate => D-4'-Phosphopantothenate. ATP + Pantothenate <=> ADP + D-4'-Phosphopantothenate (R03018, EC 2.7.1.33). Catalysed by type III pantothenate kinase: LCQ47_05310.
Step 2: D-4'-Phosphopantothenate => (R)-4'-Phosphopantothenoyl-L-cysteine. CTP + D-4'-Phosphopantothenate + L-Cysteine <=> CMP + Diphosphate + (R)-4'-Phosphopantothenoyl-L-cysteine (R04231, EC 6.3.2.5). Catalysed by phosphopantothenoylcysteine decarboxylase / phosphopantothenate---cysteine ligase: coaBC (LCQ47_02620).
Step 3: (R)-4'-Phosphopantothenoyl-L-cysteine => Pantetheine 4'-phosphate. (R)-4'-Phosphopantothenoyl-L-cysteine <=> Pantetheine 4'-phosphate + CO2 (R03269, EC 4.1.1.36). Catalysed by phosphopantothenoylcysteine decarboxylase / phosphopantothenate---cysteine ligase: coaBC.
Step 4: Pantetheine 4'-phosphate => Dephospho-CoA. ATP + Pantetheine 4'-phosphate <=> Diphosphate + Dephospho-CoA (R03035, EC 2.7.7.3). Catalysed by pantetheine-phosphate adenylyltransferase: coaD (LCQ47_10125).
Step 5: Dephospho-CoA => CoA. ATP + Dephospho-CoA <=> ADP + CoA (R00130, EC 2.7.1.24). Catalysed by dephospho-CoA kinase: coaE (LCQ47_00065).

## Reaction sequence 4
Step 1: Uroporphyrinogen III => Precorrin 2. 2 S-Adenosyl-L-methionine + Uroporphyrinogen III <=> 2 S-Adenosyl-L-homocysteine + Precorrin 2 (R03194, EC 2.1.1.107). Catalysed by uroporphyrinogen III methyltransferase / synthase: cobA (LCQ47_01980).
Step 2: Precorrin 2 => Sirohydrochlorin. Precorrin 2 + NAD+ <=> Sirohydrochlorin + NADH + H+ (R03947, EC 1.3.1.76). Catalysed by precorrin-2 dehydrogenase: LCQ47_01970.
Step 3: Sirohydrochlorin => Cobalt-sirohydrochlorin. Sirohydrochlorin + Cobalt ion <=> Cobalt-sirohydrochlorin + 2 H+ (R05807, EC 4.99.1.3). Catalysed by sirohydrochlorin cobaltochelatase: LCQ47_07625.
Step 4: Cobalt-sirohydrochlorin => Cobalt-factor III. Cobalt-sirohydrochlorin + S-Adenosyl-L-methionine <=> Cobalt-factor III + S-Adenosyl-L-homocysteine (R05808, EC 2.1.1.151). Catalysed by precorrin-2/cobalt-factor-2 C20-methyltransferase: cobI (LCQ47_00870).
Step 5: Cobalt-factor III => Cobalt-precorrin 4. S-Adenosyl-L-methionine + Cobalt-factor III + Reduced acceptor <=> S-Adenosyl-L-homocysteine + Cobalt-precorrin 4 + Acceptor (R11580, EC 2.1.1.272). Catalysed by precorrin-3B C17-methyltransferase / cobalt-factor III methyltransferase: cobJ (LCQ47_00995).
Step 6: Cobalt-precorrin 4 => Cobalt-precorrin 5A. Cobalt-precorrin 4 + S-Adenosyl-L-methionine <=> Cobalt-precorrin 5A + S-Adenosyl-L-homocysteine (R05810, EC 2.1.1.271). Catalysed by precorrin-4/cobalt-precorrin-4 C11-methyltransferase: cobM (LCQ47_01365).
Step 7: Cobalt-precorrin 5A => Cobalt-precorrin 5B. Cobalt-precorrin 5A + H2O <=> Cobalt-precorrin 5B + Acetaldehyde (R07772, EC 3.7.1.12). Catalysed by cobalt-precorrin 5A hydrolase: LCQ47_00990.
Step 8: Cobalt-precorrin 5B => Cobalt-precorrin 6. Cobalt-precorrin 5B + S-Adenosyl-L-methionine <=> Cobalt-precorrin 6 + S-Adenosyl-L-homocysteine (R07773, EC 2.1.1.195). Catalysed by cobalt-precorrin-5B (C1)-methyltransferase: cbiD (LCQ47_01370).
Step 9: Cobalt-precorrin 6 => Cobalt-dihydro-precorrin 6. Cobalt-precorrin 6 + NADH + H+ <=> Cobalt-dihydro-precorrin 6 + NAD+ (R05812, EC 1.3.1.106). Catalysed by precorrin-6A/cobalt-precorrin-6A reductase: cobK (LCQ47_01000).
Step 10: Cobalt-dihydro-precorrin 6 => Cobalt-precorrin 7. Cobalt-dihydro-precorrin 6 + S-Adenosyl-L-methionine <=> Cobalt-precorrin 7 + S-Adenosyl-L-homocysteine + CO2 (R07774, EC 2.1.1.196). Catalysed by precorrin-6B C5,15-methyltransferase / cobalt-precorrin-6B C5,C15-methyltransferase: cbiE (LCQ47_01005).
Step 11: Cobalt-precorrin 7 => Cobalt-precorrin 8. Cobalt-precorrin 7 + S-Adenosyl-L-methionine <=> Cobalt-precorrin 8 + S-Adenosyl-L-homocysteine (R07775, EC 2.1.1.289). Catalysed by precorrin-6B C5,15-methyltransferase / cobalt-precorrin-6B C5,C15-methyltransferase: cbiE.
Step 12: Cobalt-precorrin 8 <=> Cobyrinate (R05814, EC 5.4.99.60). Catalysed by precorrin-8X/cobalt-precorrin-8 methylmutase: LCQ47_01015.
Step 13: Cobyrinate => Cob(II)yrinate a,c diamide. Cobyrinate + 2 L-Glutamine + 2 ATP + 2 H2O <=> Cob(II)yrinate a,c diamide + 2 L-Glutamate + 2 ADP + 2 Orthophosphate (R05815, EC 6.3.5.11). Catalysed by cobyrinic acid a,c-diamide synthase: LCQ47_01010.

## Reaction sequence 5 (genes listed for only part of it)
Step 1: Cob(II)yrinate a,c diamide => Adenosyl cobyrinate a,c diamide. 2 ATP + 2 Cob(II)yrinate a,c diamide + [Reduced NADPH---hemoprotein reductase] <=> 2 Triphosphate + 2 Adenosyl cobyrinate a,c diamide + [Oxidized NADPH---hemoprotein reductase] (R12184, EC 2.5.1.17). Catalysed by cob(I)alamin adenosyltransferase: LCQ47_04775.
Step 2: Adenosyl cobyrinate a,c diamide => Adenosyl cobyrinate hexaamide. Adenosyl cobyrinate a,c diamide + 4 L-Glutamine + 4 ATP + 4 H2O <=> Adenosyl cobyrinate hexaamide + 4 L-Glutamate + 4 Orthophosphate + 4 ADP (R05225, EC 6.3.5.10). Catalysed by adenosylcobyric acid synthase: LCQ47_01770.
Step 3: Adenosyl cobyrinate hexaamide => Adenosyl cobinamide. ATP + Adenosyl cobyrinate hexaamide + (R)-1-Aminopropan-2-ol <=> ADP + Orthophosphate + Adenosyl cobinamide (R07302, EC 6.3.1.10). Catalysed by adenosylcobinamide-phosphate synthase: cbiB (LCQ47_01765).
Step 4: Adenosyl cobinamide => Adenosyl cobinamide phosphate. Adenosyl cobinamide + ATP <=> Adenosyl cobinamide phosphate + ADP (R05221, EC 2.7.1.156). Catalysed by adenosylcobinamide kinase / adenosylcobinamide-phosphate guanylyltransferase: cobU (LCQ47_04705). Alternatively: Adenosyl cobinamide + GTP <=> Adenosyl cobinamide phosphate + GDP (R06558, EC 2.7.1.156). Catalysed by adenosylcobinamide kinase / adenosylcobinamide-phosphate guanylyltransferase: cobU.
  Alternative to steps 3-4: Adenosyl cobyrinate hexaamide => Adenosyl cobinamide phosphate. Adenosyl cobyrinate hexaamide + D-1-Aminopropan-2-ol O-phosphate + ATP <=> Adenosyl cobinamide phosphate + ADP + Orthophosphate (R06529, EC 6.3.1.10). Catalysed by adenosylcobinamide-phosphate synthase: cbiB.
Step 5: Adenosyl cobinamide phosphate => Adenosine-GDP-cobinamide. Adenosyl cobinamide phosphate + GTP <=> Adenosine-GDP-cobinamide + Diphosphate (R05222, EC 2.7.7.62). Catalysed by adenosylcobinamide kinase / adenosylcobinamide-phosphate guanylyltransferase: cobU.
Step 6: New starting compound: Dimethylbenzimidazole => N1-(5-Phospho-alpha-D-ribosyl)-5,6-dimethylbenzimidazole. Nicotinate D-ribonucleotide + Dimethylbenzimidazole <=> Nicotinate + N1-(5-Phospho-alpha-D-ribosyl)-5,6-dimethylbenzimidazole + H+ (R04148, EC 2.4.2.21). Catalysed by nicotinate-nucleotide--dimethylbenzimidazole phosphoribosyltransferase: LCQ47_06450, LCQ47_06890.
Step 7: N1-(5-Phospho-alpha-D-ribosyl)-5,6-dimethylbenzimidazole => alpha-Ribazole. Reaction R04594. No gene is listed for this step.
Step 8: Adenosine-GDP-cobinamide + alpha-Ribazole => Cobamide coenzyme. Cobamide coenzyme + GMP <=> Adenosine-GDP-cobinamide + alpha-Ribazole (R05223, EC 2.7.8.26). Catalysed by adenosylcobinamide-GDP ribazoletransferase: cobS (LCQ47_04700).

## Reaction sequence 6 (genes listed for only part of it)
Step 1: GTP => 2,5-Diamino-6-(5-phospho-D-ribosylamino)pyrimidin-4(3H)-one. GTP + 4 H2O <=> Formate + 2,5-Diamino-6-(5-phospho-D-ribosylamino)pyrimidin-4(3H)-one + 2 Orthophosphate (R00425, EC 3.5.4.25). Catalysed by 3,4-dihydroxy 2-butanone 4-phosphate synthase / GTP cyclohydrolase II: LCQ47_05355.
Step 2: 2,5-Diamino-6-(5-phospho-D-ribosylamino)pyrimidin-4(3H)-one => 5-Amino-6-(5'-phosphoribosylamino)uracil. 2,5-Diamino-6-(5-phospho-D-ribosylamino)pyrimidin-4(3H)-one + H2O <=> 5-Amino-6-(5'-phosphoribosylamino)uracil + Ammonia (R03459, EC 3.5.4.26). Catalysed by diaminohydroxyphosphoribosylaminopyrimidine deaminase / 5-amino-6-(5-phosphoribosylamino)uracil reductase: ribD (LCQ47_02555).
Step 3: 5-Amino-6-(5'-phosphoribosylamino)uracil => 5-Amino-6-(5'-phospho-D-ribitylamino)uracil. 5-Amino-6-(5'-phospho-D-ribitylamino)uracil + NADP+ <=> 5-Amino-6-(5'-phosphoribosylamino)uracil + NADPH + H+ (R03458, EC 1.1.1.193). Catalysed by diaminohydroxyphosphoribosylaminopyrimidine deaminase / 5-amino-6-(5-phosphoribosylamino)uracil reductase: ribD.
Step 4: 5-Amino-6-(5'-phospho-D-ribitylamino)uracil => 5-Amino-6-(1-D-ribitylamino)uracil. Reaction R07280. No gene is listed for this step.
Step 5: New starting compound: D-Ribulose 5-phosphate => L-3,4-Dihydroxybutan-2-one 4-phosphate. D-Ribulose 5-phosphate <=> L-3,4-Dihydroxybutan-2-one 4-phosphate + Formate (R07281, EC 4.1.99.12). Catalysed by 3,4-dihydroxy 2-butanone 4-phosphate synthase / GTP cyclohydrolase II: LCQ47_05355.
Step 6: 5-Amino-6-(1-D-ribitylamino)uracil + L-3,4-Dihydroxybutan-2-one 4-phosphate => 6,7-Dimethyl-8-(D-ribityl)lumazine. 5-Amino-6-(1-D-ribitylamino)uracil + L-3,4-Dihydroxybutan-2-one 4-phosphate <=> 6,7-Dimethyl-8-(D-ribityl)lumazine + 2 H2O + Orthophosphate (R04457, EC 2.5.1.78). Catalysed by 6,7-dimethyl-8-ribityllumazine synthase: ribE (LCQ47_02545).
Step 7: 6,7-Dimethyl-8-(D-ribityl)lumazine => Riboflavin. 2 6,7-Dimethyl-8-(D-ribityl)lumazine <=> Riboflavin + 5-Amino-6-(1-D-ribitylamino)uracil (R00066, EC 2.5.1.9). Catalysed by riboflavin synthase: LCQ47_02550.
Step 8: Riboflavin => FMN. ATP + Riboflavin <=> ADP + FMN (R00549, EC 2.7.1.26). Catalysed by riboflavin kinase / FMN adenylyltransferase: LCQ47_00125.
Step 9: FMN => FAD. ATP + FMN <=> Diphosphate + FAD (R00161, EC 2.7.7.2). Catalysed by riboflavin kinase / FMN adenylyltransferase: LCQ47_00125.

## Reaction sequence 7 (genes listed for only part of it)
Step 1: Uroporphyrinogen III => Precorrin 2. Reaction R03194 (cobA), as in step 1 of reaction sequence 4.
Step 2: Precorrin 2 => Precorrin 3A. S-Adenosyl-L-methionine + Precorrin 2 <=> S-Adenosyl-L-homocysteine + Precorrin 3A + H+ (R03948, EC 2.1.1.130). Catalysed by precorrin-2/cobalt-factor-2 C20-methyltransferase: cobI.
Step 3: Precorrin 3A => Precorrin 3B. Reaction R05217. No gene is listed for this step.
Step 4: Precorrin 3B => Precorrin 4. S-Adenosyl-L-methionine + Precorrin 3B <=> S-Adenosyl-L-homocysteine + Precorrin 4 (R05180, EC 2.1.1.131). Catalysed by precorrin-3B C17-methyltransferase / cobalt-factor III methyltransferase: cobJ.
Step 5: Precorrin 4 => Precorrin 5. S-Adenosyl-L-methionine + Precorrin 4 <=> S-Adenosyl-L-homocysteine + Precorrin 5 (R05181, EC 2.1.1.133). Catalysed by precorrin-4/cobalt-precorrin-4 C11-methyltransferase: cobM.
Step 6: Precorrin 5 => Precorrin 6X. Reaction R05219. No gene is listed for this step.
Step 7: Precorrin 6X => Precorrin 6Y. Precorrin 6Y + NADP+ <=> Precorrin 6X + NADPH + H+ (R05150, EC 1.3.1.54). Catalysed by precorrin-6A/cobalt-precorrin-6A reductase: cobK.
Step 8: Precorrin 6Y => Precorrin 8X. 2 S-Adenosyl-L-methionine + Precorrin 6Y <=> 2 S-Adenosyl-L-homocysteine + Precorrin 8X + CO2 (R05149, EC 2.1.1.132). Catalysed by precorrin-6B C5,15-methyltransferase / cobalt-precorrin-6B C5,C15-methyltransferase: cbiE.
Step 9: Precorrin 8X <=> Hydrogenobyrinate (R05177, EC 5.4.99.61). Catalysed by precorrin-8X/cobalt-precorrin-8 methylmutase: LCQ47_01015.
Step 10: Hydrogenobyrinate => Hydrogenobyrinate a,c diamide. Hydrogenobyrinate + 2 L-Glutamine + 2 ATP + 2 H2O <=> Hydrogenobyrinate a,c diamide + 2 Orthophosphate + 2 L-Glutamate + 2 ADP (R05224, EC 6.3.5.9). Catalysed by cobyrinic acid a,c-diamide synthase: LCQ47_01010.
Step 11: Hydrogenobyrinate a,c diamide => Cob(II)yrinate a,c diamide. Reaction R05227. No gene is listed for this step.

## Reaction sequence 8 (genes listed for only part of it)
Step 1: Sulfur-carrier protein => Adenylyl-[sulfur-carrier protein]. Sulfur-carrier protein + ATP <=> Adenylyl-[sulfur-carrier protein] + Diphosphate (R07459, EC 2.7.7.73). Catalysed by sulfur carrier protein ThiS adenylyltransferase: thiF (LCQ47_04415).
Step 2: Adenylyl-[sulfur-carrier protein] => Thiocarboxy-[sulfur-carrier protein]. Reaction R07461. No gene is listed for this step.
Step 3: New starting compound: L-Tyrosine => Iminoglycine. L-Tyrosine + S-Adenosyl-L-methionine + Reduced acceptor <=> Iminoglycine + 4-Cresol + 5'-Deoxyadenosine + L-Methionine + Acceptor (R10246, EC 4.1.99.19). Catalysed by 2-iminoacetate synthase: thiH (LCQ47_08985).
Step 4: 1-Deoxy-D-xylulose 5-phosphate + Iminoglycine + Thiocarboxy-[sulfur-carrier protein] => 2-[(2R,5Z)-2-Carboxy-4-methylthiazol-5(2H)-ylidene]ethyl phosphate. 1-Deoxy-D-xylulose 5-phosphate + Iminoglycine + Thiocarboxy-[sulfur-carrier protein] <=> 2-[(2R,5Z)-2-Carboxy-4-methylthiazol-5(2H)-ylidene]ethyl phosphate + Sulfur-carrier protein + 2 H2O (R10247, EC 2.8.1.10). Catalysed by thiazole synthase: LCQ47_08990.
Step 5: 2-[(2R,5Z)-2-Carboxy-4-methylthiazol-5(2H)-ylidene]ethyl phosphate => 2-(2-Carboxy-4-methylthiazol-5-yl)ethyl phosphate. Reaction R09977. No gene is listed for this step.
Step 6: New starting compound: Aminoimidazole ribotide => 4-Amino-2-methyl-5-(phosphooxymethyl)pyrimidine. Aminoimidazole ribotide + S-Adenosyl-L-methionine <=> 4-Amino-2-methyl-5-(phosphooxymethyl)pyrimidine + 5'-Deoxyadenosine + L-Methionine + Formate + CO (R03472, EC 4.1.99.17). Catalysed by phosphomethylpyrimidine synthase: thiC (LCQ47_02810).
Step 7: 4-Amino-2-methyl-5-(phosphooxymethyl)pyrimidine => 4-Amino-5-hydroxymethyl-2-methylpyrimidine diphosphate. ATP + 4-Amino-2-methyl-5-(phosphooxymethyl)pyrimidine <=> ADP + 4-Amino-5-hydroxymethyl-2-methylpyrimidine diphosphate (R04509, EC 2.7.4.7). Catalysed by hydroxymethylpyrimidine/phosphomethylpyrimidine kinase: thiD (LCQ47_06240).
Step 8: 4-Amino-5-hydroxymethyl-2-methylpyrimidine diphosphate + 2-(2-Carboxy-4-methylthiazol-5-yl)ethyl phosphate => Thiamin monophosphate. 4-Amino-5-hydroxymethyl-2-methylpyrimidine diphosphate + 2-(2-Carboxy-4-methylthiazol-5-yl)ethyl phosphate <=> Thiamin monophosphate + Diphosphate + CO2 (R10712, EC 2.5.1.3). Catalysed by thiamine-phosphate pyrophosphorylase: LCQ47_08980, thiE (LCQ47_11900).
Step 9: Thiamin monophosphate => Thiamin diphosphate. ATP + Thiamin monophosphate <=> ADP + Thiamin diphosphate (R00617, EC 2.7.4.16). Catalysed by thiamine-monophosphate kinase: thiL (LCQ47_10920).

## Reaction sequence 9 (genes listed for only part of it)
Step 1: L-Glutamyl-tRNA(Glu) => (S)-4-Amino-5-oxopentanoate. L-Glutamyl-tRNA(Glu) + NADPH + H+ <=> (S)-4-Amino-5-oxopentanoate + tRNA(Glu) + NADP+ (R04109, EC 1.2.1.70). Catalysed by glutamyl-tRNA reductase: hemA (LCQ47_01990).
Step 2: (S)-4-Amino-5-oxopentanoate => 5-Aminolevulinate. 5-Aminolevulinate <=> (S)-4-Amino-5-oxopentanoate (R02272, EC 5.4.3.8). Catalysed by glutamate-1-semialdehyde 2,1-aminomutase: hemL (LCQ47_01995).
Step 3: 5-Aminolevulinate => Porphobilinogen. 2 5-Aminolevulinate <=> Porphobilinogen + 2 H2O (R00036, EC 4.2.1.24). Catalysed by porphobilinogen synthase: hemB (LCQ47_01985).
Step 4: Porphobilinogen => Hydroxymethylbilane. 4 Porphobilinogen + H2O <=> Hydroxymethylbilane + 4 Ammonia (R00084, EC 2.5.1.61). Catalysed by hydroxymethylbilane synthase: hemC (LCQ47_01975).
Step 5: Hydroxymethylbilane => Uroporphyrinogen III. Hydroxymethylbilane <=> Uroporphyrinogen III + H2O (R03165, EC 4.2.1.75). Catalysed by uroporphyrinogen III methyltransferase / synthase: cobA.
Step 6: Uroporphyrinogen III => Precorrin 2. Reaction R03194 (cobA), as in step 1 of reaction sequence 4.
Step 7: Precorrin 2 => Sirohydrochlorin. Reaction R03947 (LCQ47_01970), as in step 2 of reaction sequence 4.
Step 8: Sirohydrochlorin => Siroheme. Reaction R02864. No gene is listed for this step.

## Reaction sequence 10
Step 1: L-Glutamine => Carbamoyl phosphate. 2 ATP + L-Glutamine + HCO3- + H2O <=> 2 ADP + Orthophosphate + L-Glutamate + Carbamoyl phosphate (R00575, EC 6.3.5.5). Catalysed by carbamoyl-phosphate synthase large subunit: carB (LCQ47_05795); carbamoyl-phosphate synthase small subunit: LCQ47_05800.
Step 2: Carbamoyl phosphate => N-Carbamoyl-L-aspartate. Carbamoyl phosphate + L-Aspartate <=> Orthophosphate + N-Carbamoyl-L-aspartate (R01397, EC 2.1.3.2). Catalysed by aspartate carbamoyltransferase catalytic subunit: LCQ47_05810.
Step 3: N-Carbamoyl-L-aspartate => (S)-Dihydroorotate. (S)-Dihydroorotate + H2O <=> N-Carbamoyl-L-aspartate (R01993, EC 3.5.2.3). Catalysed by dihydroorotase: LCQ47_05805.
Step 4: (S)-Dihydroorotate => Orotate. (S)-Dihydroorotate + NAD+ <=> Orotate + H+ + NADH (R01869, EC 1.3.1.14). Catalysed by dihydroorotate dehydrogenase electron transfer subunit: LCQ47_01940; dihydroorotate dehydrogenase (NAD+) catalytic subunit: LCQ47_01935.
Step 5: Orotate + 5-Phospho-alpha-D-ribose 1-diphosphate => Orotidine 5'-phosphate. Orotidine 5'-phosphate + Diphosphate <=> Orotate + 5-Phospho-alpha-D-ribose 1-diphosphate (R01870, EC 2.4.2.10). Catalysed by orotate phosphoribosyltransferase: pyrE (LCQ47_05835).
Step 6: Orotidine 5'-phosphate => UMP. Orotidine 5'-phosphate <=> UMP + CO2 (R00965, EC 4.1.1.23). Catalysed by orotidine-5'-phosphate decarboxylase: pyrF (LCQ47_05840).

## Reaction sequence 11 (genes listed for only part of it)
Step 1: Malonyl-[acyl-carrier protein] => Malonyl-[acp] methyl ester. Reaction R09543. No gene is listed for this step.
Step 2: Malonyl-[acp] methyl ester => 3-Ketoglutaryl-[acp] methyl ester. Malonyl-[acp] methyl ester + Malonyl-[acyl-carrier protein] <=> 3-Ketoglutaryl-[acp] methyl ester + CO2 + Acyl-carrier protein (R10115, EC 2.3.1.179). Catalysed by 3-oxoacyl-[acyl-carrier-protein] synthase II: fabF (LCQ47_04880).
Step 3: 3-Ketoglutaryl-[acp] methyl ester => 3-Hydroxyglutaryl-[acp] methyl ester. 3-Ketoglutaryl-[acp] methyl ester + NADPH + H+ <=> 3-Hydroxyglutaryl-[acp] methyl ester + NADP+ (R10116, EC 1.1.1.100). Catalysed by 3-oxoacyl-[acyl-carrier protein] reductase: fabG (LCQ47_04895).
Step 4: 3-Hydroxyglutaryl-[acp] methyl ester => Enoylglutaryl-[acp] methyl ester. 3-Hydroxyglutaryl-[acp] methyl ester <=> Enoylglutaryl-[acp] methyl ester + H2O (R10117, EC 4.2.1.59). Catalysed by 3-hydroxyacyl-[acyl-carrier-protein] dehydratase: fabZ (LCQ47_05015).
Step 5: Enoylglutaryl-[acp] methyl ester => Glutaryl-[acp] methyl ester. Reaction R10118. No gene is listed for this step.
Step 6: Glutaryl-[acp] methyl ester => 3-Ketopimeloyl-[acp] methyl ester. Glutaryl-[acp] methyl ester + Malonyl-[acyl-carrier protein] <=> 3-Ketopimeloyl-[acp] methyl ester + CO2 + Acyl-carrier protein (R10119, EC 2.3.1.179). Catalysed by 3-oxoacyl-[acyl-carrier-protein] synthase II: fabF.
Step 7: 3-Ketopimeloyl-[acp] methyl ester => 3-Hydroxypimeloyl-[acp] methyl ester. 3-Ketopimeloyl-[acp] methyl ester + NADPH + H+ <=> 3-Hydroxypimeloyl-[acp] methyl ester + NADP+ (R10120, EC 1.1.1.100). Catalysed by 3-oxoacyl-[acyl-carrier protein] reductase: fabG.
Step 8: 3-Hydroxypimeloyl-[acp] methyl ester => Enoylpimeloyl-[acp] methyl ester. 3-Hydroxypimeloyl-[acp] methyl ester <=> Enoylpimeloyl-[acp] methyl ester + H2O (R10121, EC 4.2.1.59). Catalysed by 3-hydroxyacyl-[acyl-carrier-protein] dehydratase: fabZ.
Step 9: Enoylpimeloyl-[acp] methyl ester => Pimeloyl-[acyl-carrier protein] methyl ester. Reaction R10122. No gene is listed for this step.
Step 10: Pimeloyl-[acyl-carrier protein] methyl ester => Pimeloyl-[acyl-carrier protein]. Reaction R09725. No gene is listed for this step.

## Reaction sequence 12 (genes listed for only part of it)
Step 1: GTP => (8S)-3',8-Cyclo-7,8-dihydroguanosine 5'-triphosphate. GTP + S-Adenosyl-L-methionine + Reduced acceptor <=> (8S)-3',8-Cyclo-7,8-dihydroguanosine 5'-triphosphate + 5'-Deoxyadenosine + L-Methionine + Acceptor (R09394, EC 4.1.99.22). Catalysed by GTP 3',8-cyclase: moaA (LCQ47_07075).
Step 2: (8S)-3',8-Cyclo-7,8-dihydroguanosine 5'-triphosphate => Precursor Z. (8S)-3',8-Cyclo-7,8-dihydroguanosine 5'-triphosphate + H2O <=> Precursor Z + Diphosphate (R11372, EC 4.6.1.17). Catalysed by cyclic pyranopterin monophosphate synthase: moaC (LCQ47_07080).
Step 3: Precursor Z => Molybdopterin. Reaction R09395. No gene is listed for this step.
Step 4: Molybdopterin => Adenylated molybdopterin. ATP + Molybdopterin <=> Diphosphate + Adenylated molybdopterin (R09726, EC 2.7.7.75). Catalysed by molybdopterin adenylyltransferase: LCQ47_04710; molybdopterin adenylyltransferase: LCQ47_07070.
Step 5: Adenylated molybdopterin => Molybdoenzyme molybdenum cofactor. Adenylated molybdopterin + Molybdate <=> Molybdoenzyme molybdenum cofactor + AMP + H2O (R09735, EC 2.10.1.1). Catalysed by molybdopterin molybdotransferase: LCQ47_07110.

## Reaction sequence 13 (genes listed for only part of it)
Step 1: IMP => N6-(1,2-Dicarboxyethyl)-AMP. GTP + IMP + L-Aspartate <=> GDP + Orthophosphate + N6-(1,2-Dicarboxyethyl)-AMP (R01135, EC 6.3.4.4). Catalysed by adenylosuccinate synthase: LCQ47_07975.
Step 2: N6-(1,2-Dicarboxyethyl)-AMP => AMP. N6-(1,2-Dicarboxyethyl)-AMP <=> Fumarate + AMP (R01083, EC 4.3.2.2). Catalysed by adenylosuccinate lyase: purB (LCQ47_06820).
Step 3: AMP => ADP. ATP + AMP <=> 2 ADP (R00127, EC 2.7.4.3). Catalysed by adenylate kinase: LCQ47_05905.
Step 4: ADP => ATP. Reaction R00331. No gene is listed for this step.

## Reaction sequence 14 (genes listed for only part of it)
Step 1: UMP <=> UDP. ATP + UMP <=> ADP + UDP (R00158, EC 2.7.4.22). Catalysed by uridylate kinase: pyrH (LCQ47_02775).
Step 2: UDP <=> UTP. Reaction R00156. No gene is listed for this step.
Step 3: UTP => CTP. ATP + UTP + Ammonia <=> ADP + Orthophosphate + CTP (R00571, EC 6.3.4.2). Catalysed by CTP synthase: LCQ47_05410. Alternatively: ATP + UTP + L-Glutamine + H2O <=> ADP + Orthophosphate + CTP + L-Glutamate (R00573, EC 6.3.4.2). Catalysed by CTP synthase: LCQ47_05410.
Step 4: CTP <=> CDP. Reaction R00570. No gene is listed for this step.

## Reaction sequence 15 (genes listed for only part of it)
Step 1: Tetrahydrofolate => 5,10-Methylenetetrahydrofolate. Reaction R00945. No gene is listed for this step.
Step 2: 5,10-Methylenetetrahydrofolate <=> 5,10-Methenyltetrahydrofolate. 5,10-Methylenetetrahydrofolate + NADP+ <=> 5,10-Methenyltetrahydrofolate + NADPH (R01220, EC 1.5.1.5). Catalysed by methylenetetrahydrofolate dehydrogenase (NADP+) / methenyltetrahydrofolate cyclohydrolase: LCQ47_04760.
Step 3: 5,10-Methenyltetrahydrofolate <=> 10-Formyltetrahydrofolate. 5,10-Methenyltetrahydrofolate + H2O <=> 10-Formyltetrahydrofolate + H+ (R01655, EC 3.5.4.9). Catalysed by methylenetetrahydrofolate dehydrogenase (NADP+) / methenyltetrahydrofolate cyclohydrolase: LCQ47_04760; methenyltetrahydrofolate cyclohydrolase: LCQ47_01790.
Step 4: 10-Formyltetrahydrofolate => Tetrahydrofolate. Tetrahydrofolate + Formate + ATP <=> ADP + Orthophosphate + 10-Formyltetrahydrofolate (R00943, EC 6.3.4.3). Catalysed by formate--tetrahydrofolate ligase: LCQ47_01795.

## Reaction sequence 16 (genes listed for only part of it)
Step 1: Pimeloyl-[acyl-carrier protein] => 8-Amino-7-oxononanoate. Reaction R10124. No gene is listed for this step.
Step 2: New starting compound: Pimeloyl-CoA => 8-Amino-7-oxononanoate. Reaction R03210. No gene is listed for this step.
Step 3: 8-Amino-7-oxononanoate => 7,8-Diaminononanoate. S-Adenosyl-L-methionine + 8-Amino-7-oxononanoate <=> S-Adenosyl-4-methylthio-2-oxobutanoate + 7,8-Diaminononanoate (R03231, EC 2.6.1.62). Catalysed by adenosylmethionine---8-amino-7-oxononanoate aminotransferase: bioA (LCQ47_08295).
Step 4: 7,8-Diaminononanoate => Dethiobiotin. ATP + 7,8-Diaminononanoate + CO2 <=> ADP + Orthophosphate + Dethiobiotin (R03182, EC 6.3.3.3). Catalysed by dethiobiotin synthetase: bioD (LCQ47_08300).
Step 5: Dethiobiotin => Biotin. Dethiobiotin + Sulfur donor + 2 S-Adenosyl-L-methionine + 2 e- + 2 H+ <=> Biotin + 2 L-Methionine + 2 5'-Deoxyadenosine (R01078, EC 2.8.1.6). Catalysed by biotin synthase: bioB (LCQ47_02020), hydE (LCQ47_09630).

## Reaction sequence 17 (genes listed for only part of it)
Step 1: 3-Methyl-2-oxobutanoic acid => 2-Dehydropantoate. 5,10-Methylenetetrahydrofolate + 3-Methyl-2-oxobutanoic acid + H2O <=> Tetrahydrofolate + 2-Dehydropantoate (R01226, EC 2.1.2.11). Catalysed by 3-methyl-2-oxobutanoate hydroxymethyltransferase: panB (LCQ47_11560).
Step 2: 2-Dehydropantoate => (R)-Pantoate. Reaction R02472. No gene is listed for this step.
Step 3: New starting compound: Spermine => 3-Aminopropanal. Reaction R09076. No gene is listed for this step.
Step 4: 3-Aminopropanal => beta-Alanine. 3-Aminopropanal + NAD+ + H2O <=> beta-Alanine + NADH + H+ (R00904, EC 1.2.1.3). Catalysed by aldehyde dehydrogenase (NAD+): LCQ47_03465, LCQ47_11595.
Step 5: (R)-Pantoate + beta-Alanine => Pantothenate. ATP + (R)-Pantoate + beta-Alanine <=> AMP + Diphosphate + Pantothenate (R02473, EC 6.3.2.1). Catalysed by pantoate--beta-alanine ligase: panC (LCQ47_07920).

## Further reactions
  L-Glutamate => L-Glutamyl-tRNA(Glu). tRNA(Glu) + L-Glutamate + ATP <=> L-Glutamyl-tRNA(Glu) + Diphosphate + AMP (R05578, EC 6.1.1.17, 6.1.1.24). Catalysed by glutamyl-tRNA synthetase: gluQRS (LCQ47_03450); nondiscriminating glutamyl-tRNA synthetase: gltX (LCQ47_12130).
  D-Glucose 1-phosphate => UDP-glucose. UTP + D-Glucose 1-phosphate <=> Diphosphate + UDP-glucose (R00289, EC 2.7.7.9). Catalysed by UTP--glucose-1-phosphate uridylyltransferase: galU (LCQ47_02245), galU (LCQ47_10710).
  UDP-glucose => UDP-glucuronate. UDP-glucose + H2O + 2 NAD+ <=> UDP-glucuronate + 2 NADH + 2 H+ (R00286, EC 1.1.1.22). Catalysed by UDPglucose 6-dehydrogenase: LCQ47_02490.
  2-Oxo-3-hydroxy-4-phosphobutanoate <=> O-Phospho-4-hydroxy-L-threonine. O-Phospho-4-hydroxy-L-threonine + 2-Oxoglutarate <=> 2-Oxo-3-hydroxy-4-phosphobutanoate + L-Glutamate (R05085, EC 2.6.1.52). Catalysed by phosphoserine aminotransferase: serC (LCQ47_09860).
  Thiamin monophosphate => Thiamine. Thiamin monophosphate + H2O <=> Thiamine + Orthophosphate (R02135, EC 3.1.3.1). Catalysed by alkaline phosphatase: LCQ47_08745.
  8-Amino-7-(carboxyamino)nonanoate => Dethiobiotin. 8-Amino-7-(carboxyamino)nonanoate + ATP <=> Dethiobiotin + ADP + Orthophosphate (R12934, EC 6.3.3.3). Catalysed by dethiobiotin synthetase: bioD.
  (R)-2-Hydroxybutane-1,2,4-tricarboxylate <=> Homoisocitrate (R09720, EC 4.2.1.114). Catalysed by methanogen homoaconitase large subunit: LCQ47_06430.
  (R)-(Homo)2-citrate <=> (-)-threo-Iso(homo)2-citrate (R10391, EC 4.2.1.114). Catalysed by methanogen homoaconitase large subunit: LCQ47_06430.
  (R)-(Homo)3-citrate <=> (-)-threo-Iso(homo)3-citrate (R10394, EC 4.2.1.114). Catalysed by methanogen homoaconitase large subunit: LCQ47_06430.
  Chorismate => 4-Amino-4-deoxychorismate. Chorismate + L-Glutamine <=> 4-Amino-4-deoxychorismate + L-Glutamate (R01716, EC 2.6.1.85). Catalysed by para-aminobenzoate synthetase component II: LCQ47_01315; para-aminobenzoate synthetase component I: pabB (LCQ47_01320).
  4-Amino-4-deoxychorismate => 4-Aminobenzoate. 4-Amino-4-deoxychorismate <=> 4-Aminobenzoate + Pyruvate (R05553, EC 4.1.3.38). Catalysed by 4-amino-4-deoxychorismate lyase: LCQ47_01325.
  GTP => 7,8-Dihydroneopterin 3'-triphosphate. GTP + H2O <=> 7,8-Dihydroneopterin 3'-triphosphate + Formate (R00424, EC 3.5.4.16). Catalysed by GTP cyclohydrolase IA: LCQ47_03530.
  7,8-Dihydroneopterin 3'-triphosphate => 6-Pyruvoyltetrahydropterin. 7,8-Dihydroneopterin 3'-triphosphate <=> 6-Pyruvoyltetrahydropterin + Triphosphate (R04286, EC 4.2.3.12). Catalysed by 6-pyruvoyltetrahydropterin/6-carboxytetrahydropterin synthase: queD (LCQ47_03480).
  4-Methyl-5-(2-phosphooxyethyl)thiazole + 4-Amino-5-hydroxymethyl-2-methylpyrimidine diphosphate => Thiamin monophosphate. 4-Amino-5-hydroxymethyl-2-methylpyrimidine diphosphate + 4-Methyl-5-(2-phosphooxyethyl)thiazole <=> Diphosphate + Thiamin monophosphate (R03223, EC 2.5.1.3). Catalysed by thiamine-phosphate pyrophosphorylase: LCQ47_08980, thiE.
  NAD+ => NADP+. ATP + NAD+ <=> ADP + NADP+ (R00104, EC 2.7.1.23). Catalysed by NAD+ kinase: LCQ47_04635.
  Dihydrofolate <=> Folate. Dihydrofolate + NAD+ <=> Folate + NADH + H+ (R02235, EC 1.5.1.3). Catalysed by dihydrofolate reductase: LCQ47_00150.
  Folate => Tetrahydrofolate. Tetrahydrofolate + 2 NAD+ <=> Folate + 2 NADH + 2 H+ (R00937, EC 1.5.1.3). Catalysed by dihydrofolate reductase: LCQ47_00150.
  Tetrahydrofolate <=> THF-L-glutamate. ATP + Tetrahydrofolate + L-Glutamate <=> ADP + Orthophosphate + THF-L-glutamate (R00942, EC 6.3.2.17). Catalysed by dihydrofolate synthase / folylpolyglutamate synthase: LCQ47_04840.
  Folate => Tetrahydrofolate. Tetrahydrofolate + 2 NADP+ <=> Folate + 2 NADPH + 2 H+ (R00940, EC 1.5.1.3). Catalysed by dihydrofolate reductase: LCQ47_00150.
  Dihydrofolate <=> Folate. Dihydrofolate + NADP+ <=> Folate + NADPH + H+ (R02236, EC 1.5.1.3). Catalysed by dihydrofolate reductase: LCQ47_00150.
  UDP-glucuronate <=> UDP-D-galacturonate (R01385, EC 5.1.3.6). Catalysed by UDP-glucuronate 4-epimerase: LCQ47_02485.
  4-Amino-5-hydroxymethyl-2-methylpyrimidine => 4-Amino-2-methyl-5-(phosphooxymethyl)pyrimidine. ATP + 4-Amino-5-hydroxymethyl-2-methylpyrimidine <=> ADP + 4-Amino-2-methyl-5-(phosphooxymethyl)pyrimidine (R03471, EC 2.7.1.49). Catalysed by hydroxymethylpyrimidine/phosphomethylpyrimidine kinase: thiD.
  5-(2-Hydroxyethyl)-4-methylthiazole => 4-Methyl-5-(2-phosphooxyethyl)thiazole. ATP + 5-(2-Hydroxyethyl)-4-methylthiazole <=> ADP + 4-Methyl-5-(2-phosphooxyethyl)thiazole (R04448, EC 2.7.1.50). Catalysed by hydroxyethylthiazole kinase: thiM (LCQ47_05525), thiM (LCQ47_11770).
  Pyridoxal <=> Pyridoxal phosphate. ATP + Pyridoxal <=> ADP + Pyridoxal phosphate (R00174, EC 2.7.1.35). Catalysed by pyridoxine kinase: LCQ47_08500, LCQ47_11275.
  L-Methionine => S-Adenosyl-L-methionine. Orthophosphate + Diphosphate + S-Adenosyl-L-methionine <=> ATP + L-Methionine + H2O (R00177, EC 2.5.1.6). Catalysed by S-adenosylmethionine synthetase: metK (LCQ47_02605).
  Nicotinate => Nicotinate D-ribonucleotide. Nicotinate D-ribonucleotide + Diphosphate + ADP + Orthophosphate <=> Nicotinate + 5-Phospho-alpha-D-ribose 1-diphosphate + ATP + H2O + H+ (R01724, EC 6.3.4.21). Catalysed by nicotinate phosphoribosyltransferase: LCQ47_11575.
  Cob(I)alamin => Cobamide coenzyme. ATP + Cob(I)alamin <=> Triphosphate + Cobamide coenzyme (R01492, EC 2.5.1.17). Catalysed by cob(I)alamin adenosyltransferase: LCQ47_04775.
  Pyridoxine <=> Pyridoxine phosphate. ATP + Pyridoxine <=> ADP + Pyridoxine phosphate (R01909, EC 2.7.1.35). Catalysed by pyridoxine kinase: LCQ47_08500, LCQ47_11275.
  L-Cysteine => [Enzyme]-S-sulfanylcysteine. [Enzyme]-cysteine + L-Cysteine <=> [Enzyme]-S-sulfanylcysteine + L-Alanine (R07460, EC 2.8.1.7). Catalysed by cysteine desulfurase: LCQ47_02165.
  7,8-Dihydrobiopterin => Tetrahydrobiopterin. Tetrahydrobiopterin + NADP+ <=> 7,8-Dihydrobiopterin + NADPH + H+ (R11765, EC 1.5.1.3). Catalysed by dihydrofolate reductase: LCQ47_00150.
  THF-polyglutamate <=> THF-polyglutamate. ATP + THF-polyglutamate(n) + L-Glutamate <=> ADP + Orthophosphate + THF-polyglutamate(n+1) (R04241, EC 6.3.2.17). Catalysed by dihydrofolate synthase / folylpolyglutamate synthase: LCQ47_04840.

Name of this pathway: Biosynthesis of cofactors - Megasphaera massiliensis
KEGG pathway mmax01240
Class: Pathway map

## Modules complete in this genome
  Tetrahydrofolate biosynthesis, GTP => THF (M00126)
  NAD biosynthesis, aspartate => quinolinate => NAD (M00115)
  Coenzyme A biosynthesis, pantothenate => CoA (M00120)
